Pathway: Biosynthesis of secondary metabolites - Pyrobaculum islandicum (part 2 of 2)
KEGG pathway pis01110
Organism: Pyrobaculum islandicum (Prokaryotes > Archaea > Thermoproteota > Pyrobaculum)
Genes are placed on KEGG's reference pathway by orthology. The organism may not use every step.
Only part of this genome's gene assignments is listed here.

[Further reactions]
- L-Arogenate <=> L-Phenylalanine. L-Arogenate <=> L-Phenylalanine + H2O + CO2 (R00691, EC 4.2.1.51). Catalysed by prephenate dehydratase: Pisl_1150.
- O-Acetyl-L-serine + Hydrogen sulfide <=> L-Cysteine. O-Acetyl-L-serine + Hydrogen sulfide <=> L-Cysteine + Acetate (R00897, EC 2.5.1.47, 2.5.1.65). Catalysed by cysteine synthase / O-phosphoserine sulfhydrylase / cystathionine beta-synthase: Pisl_1761.
- Acetate <=> Acetyl-CoA. ATP + Acetate + CoA <=> AMP + Diphosphate + Acetyl-CoA (R00235, EC 6.2.1.1). Catalysed by acetyl-CoA synthetase: Pisl_0218, Pisl_0270.
- Propanoyl-CoA + Acetyl-CoA <=> 2-Methylacetoacetyl-CoA. Propanoyl-CoA + Acetyl-CoA <=> CoA + 2-Methylacetoacetyl-CoA (R00927, EC 2.3.1.16). Catalysed by acetyl-CoA acyltransferase: Pisl_0029.
- cis-beta-D-Glucosyl-2-hydroxycinnamate <=> cis-2-Hydroxycinnamate. cis-beta-D-Glucosyl-2-hydroxycinnamate + H2O <=> cis-2-Hydroxycinnamate + D-Glucose (R04998, EC 3.2.1.21). Catalysed by beta-glucosidase: Pisl_1708.
- Malonyl-CoA <=> Dodecanoyl-[acyl-carrier protein]. Malonyl-CoA + Acetyl-CoA <=> Dodecanoyl-[acyl-carrier protein] (R11671). Catalysed by 3-oxoacyl-[acyl-carrier protein] reductase: Pisl_1089.
- L-Aspartate <=> Oxaloacetate. L-Aspartate + 2-Oxoglutarate <=> Oxaloacetate + L-Glutamate (R00355, EC 2.6.1.1). Catalysed by aspartate aminotransferase: Pisl_0770, Pisl_1791.
- Glycerone phosphate <=> sn-Glycerol 1-phosphate. sn-Glycerol 1-phosphate + NAD+ <=> Glycerone phosphate + NADH + H+ (R05679, EC 1.1.1.261). Catalysed by glycerol-1-phosphate dehydrogenase [NAD(P)+]: Pisl_1689.
- sn-Glycerol 1-phosphate <=> 3-(O-Geranylgeranyl)-sn-glycerol 1-phosphate. Geranylgeranyl diphosphate + sn-Glycerol 1-phosphate <=> Diphosphate + 3-(O-Geranylgeranyl)-sn-glycerol 1-phosphate (R04158, EC 2.5.1.41). Catalysed by phosphoglycerol geranylgeranyltransferase: Pisl_0443.
- 3-(O-Geranylgeranyl)-sn-glycerol 1-phosphate <=> 2,3-Bis-(O-geranylgeranyl)-sn-glycerol 1-phosphate. Geranylgeranyl diphosphate + 3-(O-Geranylgeranyl)-sn-glycerol 1-phosphate <=> Diphosphate + 2,3-Bis-(O-geranylgeranyl)-sn-glycerol 1-phosphate (R04520, EC 2.5.1.42). Catalysed by geranylgeranylglycerol-phosphate geranylgeranyltransferase: Pisl_1733.
- 2,3-Bis-(O-geranylgeranyl)-sn-glycerol 1-phosphate <=> CDP-2,3-bis-(O-geranylgeranyl)-sn-glycerol. CTP + 2,3-Bis-(O-geranylgeranyl)-sn-glycerol 1-phosphate <=> Diphosphate + CDP-2,3-bis-(O-geranylgeranyl)-sn-glycerol (R08966, EC 2.7.7.67). Catalysed by CDP-2,3-bis-(O-geranylgeranyl)-sn-glycerol synthase: Pisl_0708.
- Glycerone phosphate <=> sn-Glycerol 1-phosphate. sn-Glycerol 1-phosphate + NADP+ <=> Glycerone phosphate + NADPH + H+ (R05680, EC 1.1.1.261). Catalysed by glycerol-1-phosphate dehydrogenase [NAD(P)+]: Pisl_1689.
- Pyruvate <=> Phosphoenolpyruvate. ATP + Pyruvate + H2O <=> AMP + Phosphoenolpyruvate + Orthophosphate (R00199, EC 2.7.9.2). Catalysed by pyruvate, water dikinase: Pisl_1888.
- Pyruvate <=> Phosphoenolpyruvate. ATP + Pyruvate <=> ADP + Phosphoenolpyruvate (R00200, EC 2.7.1.40). Catalysed by pyruvate kinase: Pisl_1106.
- Pyruvate <=> Acetyl-CoA. 2 Reduced ferredoxin + Acetyl-CoA + CO2 + 2 H+ <=> 2 Oxidized ferredoxin + Pyruvate + CoA (R01196, EC 1.2.7.1, 1.2.7.11). Catalysed by pyruvate ferredoxin oxidoreductase alpha subunit: Pisl_0325, Pisl_0499, Pisl_1232; pyruvate ferredoxin oxidoreductase beta subunit: Pisl_0326, Pisl_0500, Pisl_1233; pyruvate ferredoxin oxidoreductase delta subunit: Pisl_0498, Pisl_1231; pyruvate ferredoxin oxidoreductase gamma subunit: Pisl_0324, Pisl_0497, Pisl_1230; 2-oxoglutarate/2-oxoacid ferredoxin oxidoreductase subunit alpha: Pisl_1175; 2-oxoglutarate/2-oxoacid ferredoxin oxidoreductase subunit beta: Pisl_1174.
- 4-Coumarate <=> 4-Hydroxystyrene. 4-Coumarate <=> 4-Hydroxystyrene + CO2 (R02952, EC 4.1.1.102). Catalysed by flavin prenyltransferase: Pisl_1576.
- L-Tyrosine <=> 3-(4-Hydroxyphenyl)pyruvate. L-Tyrosine + 2-Oxoglutarate <=> 3-(4-Hydroxyphenyl)pyruvate + L-Glutamate (R00734, EC 2.6.1.1, 2.6.1.9). Catalysed by aspartate aminotransferase: Pisl_0770, Pisl_1791; histidinol-phosphate aminotransferase: Pisl_1168, Pisl_1212.
- 3-[(1-Carboxyvinyl)oxy]benzoate <=> 6-Amino-6-deoxyfutalosine. S-Adenosyl-L-methionine + 3-[(1-Carboxyvinyl)oxy]benzoate + H2O <=> 6-Amino-6-deoxyfutalosine + L-Methionine + HCO3- (R10667, EC 2.5.1.120). Catalysed by aminodeoxyfutalosine synthase: Pisl_1325.
- Dehypoxanthine futalosine <=> Cyclic dehypoxanthine futalosine. Dehypoxanthine futalosine + S-Adenosyl-L-methionine <=> Cyclic dehypoxanthine futalosine + 5'-Deoxyadenosine + L-Methionine (R08588, EC 1.21.98.1). Catalysed by cyclic dehypoxanthinyl futalosine synthase: Pisl_1324.
- Cyclic dehypoxanthine futalosine <=> 1,4-Dihydroxy-6-naphthoate. Cyclic dehypoxanthine futalosine <=> 1,4-Dihydroxy-6-naphthoate + Glycerone (R08589, EC 4.1.99.29). Catalysed by 5,8-dihydroxy-2-naphthoate synthase: Pisl_1444.
- 2-Oxoglutarate <=> Succinyl-CoA. 2 Reduced ferredoxin + Succinyl-CoA + CO2 + 2 H+ <=> 2 Oxidized ferredoxin + 2-Oxoglutarate + CoA (R01197, EC 1.2.7.11, 1.2.7.3). Catalysed by 2-oxoglutarate/2-oxoacid ferredoxin oxidoreductase subunit alpha: Pisl_1175; 2-oxoglutarate/2-oxoacid ferredoxin oxidoreductase subunit beta: Pisl_1174.
- L-Glutamate <=> 2-Oxoglutarate. 2 L-Glutamate + NADP+ <=> L-Glutamine + 2-Oxoglutarate + NADPH + H+ (R00114, EC 1.4.1.13). Catalysed by glutamate synthase (NADPH) small chain: Pisl_0400.
- Protoporphyrin <=> Magnesium protoporphyrin. ATP + Protoporphyrin + Magnesium cation + H2O <=> ADP + Orthophosphate + Magnesium protoporphyrin + 2 H+ (R03877, EC 6.6.1.1). Catalysed by magnesium chelatase subunit D: Pisl_0229.
- Heme <=> Heme O. Heme + H2O + trans,trans-Farnesyl diphosphate <=> Heme O + Diphosphate (R07411, EC 2.5.1.141). Catalysed by heme o synthase: Pisl_0310.
- 3-Phospho-D-glycerate <=> 3-Phospho-D-glyceroyl phosphate. ATP + 3-Phospho-D-glycerate <=> ADP + 3-Phospho-D-glyceroyl phosphate (R01512, EC 2.7.2.3). Catalysed by phosphoglycerate kinase: Pisl_1711.
- 3-Phospho-D-glycerate <=> 3-Phosphonooxypyruvate. 3-Phospho-D-glycerate + NAD+ <=> 3-Phosphonooxypyruvate + NADH + H+ (R01513, EC 1.1.1.95). Catalysed by D-3-phosphoglycerate dehydrogenase / 2-oxoglutarate reductase: Pisl_0566.
- L-Serine <=> Pyruvate. L-Serine <=> Pyruvate + Ammonia (R00220, EC 4.3.1.19). Catalysed by threonine dehydratase: Pisl_1029.
- L-Serine <=> O-Phospho-L-serine. O-Phospho-L-serine + H2O <=> L-Serine + Orthophosphate (R00582, EC 3.1.3.3). Catalysed by phosphoserine phosphatase: Pisl_1830.
- L-Serine <=> L-Cysteine. L-Serine + Hydrogen sulfide <=> L-Cysteine + H2O (R00891, EC 4.2.1.22). Catalysed by cysteine synthase / O-phosphoserine sulfhydrylase / cystathionine beta-synthase: Pisl_1761.
- L-Serine <=> L-Cystathionine. L-Serine + L-Homocysteine <=> L-Cystathionine + H2O (R01290, EC 4.2.1.22). Catalysed by cysteine synthase / O-phosphoserine sulfhydrylase / cystathionine beta-synthase: Pisl_1761.
- 2-(2'-Methylthio)ethylmalic acid <=> 3-(2'-Methylthio)ethylmalic acid (R08620, EC 4.2.1.170). Catalysed by 3-isopropylmalate/(R)-2-methylmalate dehydratase large subunit: Pisl_1806.
- L-Homocysteine <=> L-Methionine. 5-Methyltetrahydropteroyltri-L-glutamate + L-Homocysteine <=> Tetrahydropteroyltri-L-glutamate + L-Methionine (R04405, EC 2.1.1.14). Catalysed by 5-methyltetrahydropteroyltriglutamate--homocysteine methyltransferase: Pisl_0030.
- 2-Phospho-D-glycerate <=> Phosphoenolpyruvate. 2-Phospho-D-glycerate <=> Phosphoenolpyruvate + H2O (R00658, EC 4.2.1.11). Catalysed by enolase 1/2/3: Pisl_1098.
- 2-Phospho-D-glycerate <=> 3-Phospho-D-glycerate (R01518, EC 5.4.2.12). Catalysed by 2,3-bisphosphoglycerate-independent phosphoglycerate mutase: Pisl_1043.
- Ammonia <=> Carbamoyl phosphate. ATP + Ammonia + HCO3- <=> ADP + Carbamoyl phosphate + H2O (R00150, EC 2.7.2.2). Catalysed by carbamate kinase: Pisl_1620.
- Ammonia <=> L-Glutamine. L-Glutamine + H2O <=> L-Glutamate + Ammonia (R00256, EC 3.5.1.2, 6.3.5.5). Catalysed by carbamoyl-phosphate synthase large subunit: Pisl_1184; carbamoyl-phosphate synthase small subunit: Pisl_1183; phosphoribosylformylglycinamidine synthase subunit PurQ / glutaminase: Pisl_0108.
- L-Proline <=> (S)-1-Pyrroline-5-carboxylate. L-Proline + NAD+ <=> (S)-1-Pyrroline-5-carboxylate + NADH + H+ (R01248, EC 1.5.1.2). Catalysed by pyrroline-5-carboxylate reductase: Pisl_1767.
- L-Proline <=> (S)-1-Pyrroline-5-carboxylate. L-Proline + NADP+ <=> (S)-1-Pyrroline-5-carboxylate + NADPH + H+ (R01251, EC 1.5.1.2). Catalysed by pyrroline-5-carboxylate reductase: Pisl_1767.
- ADP <=> ATP. ATP + H2O <=> ADP + Orthophosphate (R00086, EC 3.6.1.15). Catalysed by nucleoside-triphosphatase: Pisl_0548.
- ADP <=> ATP. ATP + NDP <=> ADP + Nucleoside triphosphate (R00331, EC 2.7.4.6). Catalysed by nucleoside-diphosphate kinase: Pisl_1626.
- S-Adenosylmethioninamine + Putrescine <=> Spermidine. S-Adenosylmethioninamine + Putrescine <=> 5'-Methylthioadenosine + Spermidine (R01920, EC 2.5.1.16). Catalysed by spermidine synthase: Pisl_1312.
- 2-Polyprenyl-6-methoxy-1,4-benzoquinone <=> 2-Polyprenyl-3-methyl-6-methoxy-1,4-benzoquinone. 2-Polyprenyl-6-methoxy-1,4-benzoquinone + S-Adenosyl-L-methionine <=> 2-Polyprenyl-3-methyl-6-methoxy-1,4-benzoquinone + S-Adenosyl-L-homocysteine (R08774). Catalysed by demethylmenaquinone methyltransferase / 2-methoxy-6-polyprenyl-1,4-benzoquinol methylase: Pisl_0634.
- D-Fructose 1,6-bisphosphate <=> Glycerone phosphate + D-Glyceraldehyde 3-phosphate (R01068, EC 4.1.2.13). Catalysed by fructose 1,6-bisphosphate aldolase/phosphatase: Pisl_1181.
- D-Glyceraldehyde 3-phosphate <=> Glycerone phosphate (R01015, EC 5.3.1.1). Catalysed by triosephosphate isomerase (TIM): Pisl_1585.
- D-Glyceraldehyde 3-phosphate <=> 3-Phospho-D-glyceroyl phosphate. D-Glyceraldehyde 3-phosphate + Orthophosphate + NAD+ <=> 3-Phospho-D-glyceroyl phosphate + NADH + H+ (R01061, EC 1.2.1.59). Catalysed by glyceraldehyde-3-phosphate dehydrogenase (NAD(P)+) (phosphorylating): Pisl_1710.
- D-Glyceraldehyde 3-phosphate <=> 3-Phospho-D-glyceroyl phosphate. D-Glyceraldehyde 3-phosphate + Orthophosphate + NADP+ <=> 3-Phospho-D-glyceroyl phosphate + NADPH + H+ (R01063, EC 1.2.1.59). Catalysed by glyceraldehyde-3-phosphate dehydrogenase (NAD(P)+) (phosphorylating): Pisl_1710.
- D-Glyceraldehyde 3-phosphate + D-Fructose 6-phosphate <=> D-Erythrose 4-phosphate + D-Xylulose 5-phosphate. D-Fructose 6-phosphate + D-Glyceraldehyde 3-phosphate <=> D-Erythrose 4-phosphate + D-Xylulose 5-phosphate (R01067, EC 2.2.1.1). Catalysed by transketolase: Pisl_1775, Pisl_1776.
- D-Glyceraldehyde 3-phosphate + Sedoheptulose 7-phosphate <=> D-Xylulose 5-phosphate + D-Ribose 5-phosphate. Sedoheptulose 7-phosphate + D-Glyceraldehyde 3-phosphate <=> D-Ribose 5-phosphate + D-Xylulose 5-phosphate (R01641, EC 2.2.1.1). Catalysed by transketolase: Pisl_1775, Pisl_1776.
- D-Ribose 5-phosphate <=> 5-Phospho-alpha-D-ribose 1-diphosphate. ATP + D-Ribose 5-phosphate <=> AMP + 5-Phospho-alpha-D-ribose 1-diphosphate (R01049, EC 2.7.6.1). Catalysed by ribose-phosphate pyrophosphokinase: Pisl_0380.
- D-Ribose 5-phosphate <=> D-Ribulose 5-phosphate (R01056, EC 5.3.1.6). Catalysed by ribose 5-phosphate isomerase A: Pisl_1200.
- D-Fructose 6-phosphate <=> D-Fructose 1,6-bisphosphate. D-Fructose 1,6-bisphosphate + H2O <=> D-Fructose 6-phosphate + Orthophosphate (R00762, EC 3.1.3.11). Catalysed by fructose 1,6-bisphosphate aldolase/phosphatase: Pisl_1181.
- L-2-Aminoadipate <=> 2-Oxoadipate. L-2-Aminoadipate + 2-Oxoglutarate <=> 2-Oxoadipate + L-Glutamate (R01939, EC 2.6.1.39). Catalysed by 2-aminoadipate transaminase: Pisl_1028.
- Indole <=> L-Tryptophan. L-Serine + Indole <=> L-Tryptophan + H2O (R00674, EC 4.2.1.20). Catalysed by tryptophan synthase alpha chain: Pisl_1912; tryptophan synthase beta chain: Pisl_1916.
- S-Adenosyl-L-methionine <=> S-Adenosylmethioninamine. S-Adenosyl-L-methionine + H+ <=> S-Adenosylmethioninamine + CO2 (R00178, EC 4.1.1.50). Catalysed by S-adenosylmethionine decarboxylase: Pisl_1580, Pisl_1714.
- Agmatine <=> Putrescine. Agmatine + H2O <=> Putrescine + Urea (R01157, EC 3.5.3.11). Catalysed by agmatinase: Pisl_0897.
- Prephenate <=> 3-(4-Hydroxyphenyl)pyruvate. Prephenate + NAD+ <=> 3-(4-Hydroxyphenyl)pyruvate + CO2 + NADH + H+ (R01728, EC 1.3.1.12). Catalysed by prephenate dehydrogenase: Pisl_1785.
- Isocitrate <=> Oxalosuccinate. Isocitrate + NADP+ <=> Oxalosuccinate + NADPH + H+ (R01899, EC 1.1.1.42). Catalysed by isocitrate dehydrogenase: Pisl_1672.
- Oxalosuccinate <=> 2-Oxoglutarate. Oxalosuccinate <=> 2-Oxoglutarate + CO2 (R00268, EC 1.1.1.42). Catalysed by isocitrate dehydrogenase: Pisl_1672.
- (S)-Malate <=> Fumarate. (S)-Malate <=> Fumarate + H2O (R01082, EC 4.2.1.2). Catalysed by fumarate hydratase subunit alpha: Pisl_0950; fumarate hydratase subunit beta: Pisl_0951.
- alpha-D-Glucose 6-phosphate <=> beta-D-Glucose 6-phosphate (R02739, EC 5.3.1.9). Catalysed by glucose/mannose-6-phosphate isomerase: Pisl_1645.
- alpha-D-Glucose 6-phosphate <=> beta-D-Fructose 6-phosphate (R02740, EC 5.3.1.9). Catalysed by glucose/mannose-6-phosphate isomerase: Pisl_1645.
- alpha-D-Glucose 6-phosphate <=> D-Fructose 6-phosphate (R13199, EC 5.3.1.9). Catalysed by glucose/mannose-6-phosphate isomerase: Pisl_1645.
- D-Glucose 6-phosphate <=> D-Glucose. ATP + D-Glucose <=> ADP + D-Glucose 6-phosphate (R00299, EC 2.7.1.2). Catalysed by glucokinase: Pisl_0979.
- D-Glucose 6-phosphate <=> D-Fructose 6-phosphate (R00771, EC 5.3.1.9). Catalysed by glucose/mannose-6-phosphate isomerase: Pisl_1645.
- D-Glucose 6-phosphate <=> 1D-myo-Inositol 3-phosphate (R07324, EC 5.5.1.4). Catalysed by myo-inositol-1-phosphate synthase: Pisl_1718.
- 1D-myo-Inositol 3-phosphate <=> myo-Inositol. 1D-myo-Inositol 3-phosphate + H2O <=> myo-Inositol + Orthophosphate (R01187, EC 3.1.3.25). Catalysed by myo-inositol-1(or 4)-monophosphatase: Pisl_0449.
- Starch <=> D-Glucose 1-phosphate. Starch + Orthophosphate <=> Amylose + D-Glucose 1-phosphate (R02111, EC 2.4.1.1). Catalysed by glycogen phosphorylase: Pisl_0971; 4-alpha-glucanotransferase: Pisl_1316.
- Starch <=> Maltose + Dextrin. Starch <=> Dextrin + Maltose (R02112, EC 3.2.1.1). Catalysed by alpha-amylase: Pisl_0969.
- Maltodextrin <=> Maltose. Maltodextrin + H2O <=> Maltose (R11262, EC 3.2.1.1). Catalysed by alpha-amylase: Pisl_0969.
- O-Succinyl-L-homoserine <=> Succinate + L-Cystathionine. O-Succinyl-L-homoserine + L-Cysteine <=> L-Cystathionine + Succinate (R03260, EC 2.5.1.48). Catalysed by cystathionine gamma-synthase: Pisl_0881.
- Succinate <=> Succinyl-CoA. ATP + Succinate + CoA <=> ADP + Orthophosphate + Succinyl-CoA (R00405, EC 6.2.1.5). Catalysed by succinyl-CoA synthetase alpha subunit: Pisl_1027; succinyl-CoA synthetase beta subunit: Pisl_1026.
- Succinate <=> Fumarate. Quinone + Succinate <=> Hydroquinone + Fumarate (R02164, EC 1.3.5.1). Catalysed by succinate dehydrogenase flavoprotein subunit: Pisl_0247, Pisl_0671; succinate dehydrogenase iron-sulfur subunit: Pisl_0246, Pisl_0670; succinate dehydrogenase cytochrome b subunit: Pisl_0669; succinate dehydrogenase subunit D: Pisl_0668.
- L-Threonine <=> 2-Oxobutanoate. L-Threonine <=> 2-Oxobutanoate + Ammonia (R00996, EC 4.3.1.19). Catalysed by threonine dehydratase: Pisl_1029.
- Aminofructose 6-phosphate <=> Iminoerythrose 4-phosphate. Aminofructose 6-phosphate + D-Ribose 5-phosphate <=> Iminoerythrose 4-phosphate + Sedoheptulose 7-phosphate (R06590, EC 2.2.1.1). Catalysed by transketolase: Pisl_1775, Pisl_1776.
- AMP <=> ADP. ATP + AMP <=> 2 ADP (R00127, EC 2.7.4.3). Catalysed by adenylate kinase: Pisl_0356, Pisl_1687; adenylate kinase: Pisl_0374.
- Xanthosine 5'-phosphate <=> Xanthosine. Xanthosine 5'-phosphate + H2O <=> Xanthosine + Orthophosphate (R02719, EC 3.1.3.5). Catalysed by 5'/3'-nucleotidase: Pisl_0305, Pisl_0936.
- L-Asparagine <=> L-Aspartate. L-Asparagine + H2O <=> L-Aspartate + Ammonia (R00485, EC 3.5.1.1). Catalysed by L-asparaginase / beta-aspartyl-peptidase: Pisl_0908.
- Sulfate <=> Adenylyl sulfate. ATP + Sulfate <=> Diphosphate + Adenylyl sulfate (R00529, EC 2.7.7.4). Catalysed by sulfate adenylyltransferase: Pisl_1511.
- L-Asparagine <=> L-Aspartate. ATP + L-Aspartate + L-Glutamine + H2O <=> AMP + Diphosphate + L-Asparagine + L-Glutamate (R00578, EC 6.3.5.4). Catalysed by asparagine synthase (glutamine-hydrolysing): Pisl_1452.
- Ethanol <=> Acetaldehyde. Ethanol + NAD+ <=> Acetaldehyde + NADH + H+ (R00754, EC 1.1.1.1). Catalysed by alcohol dehydrogenase, propanol-preferring: Pisl_0338.
- 5-Phosphoribosylamine <=> 5-Phospho-alpha-D-ribose 1-diphosphate. 5-Phosphoribosylamine + Diphosphate + L-Glutamate <=> L-Glutamine + 5-Phospho-alpha-D-ribose 1-diphosphate + H2O (R01072, EC 2.4.2.14). Catalysed by amidophosphoribosyltransferase: Pisl_0102, Pisl_0109.
- Butanoyl-CoA <=> Crotonoyl-CoA. Butanoyl-CoA + FAD <=> FADH2 + Crotonoyl-CoA (R01175, EC 1.3.8.7). Catalysed by acyl-CoA dehydrogenase: Pisl_1853.
- beta-D-Glucose <=> beta-D-Glucose 6-phosphate. ATP + beta-D-Glucose <=> ADP + beta-D-Glucose 6-phosphate (R01600, EC 2.7.1.2). Catalysed by glucokinase: Pisl_0979.
- alpha-D-Glucose <=> alpha-D-Glucose 6-phosphate. ATP + alpha-D-Glucose <=> ADP + alpha-D-Glucose 6-phosphate (R01786, EC 2.7.1.2). Catalysed by glucokinase: Pisl_0979.
- Prunasin <=> Mandelonitrile. Prunasin + H2O <=> Mandelonitrile + D-Glucose (R02558, EC 3.2.1.21). Catalysed by beta-glucosidase: Pisl_1708.
- Prunasin <=> Amygdalin. Prunasin + D-Glucose <=> Amygdalin + H2O (R02985, EC 3.2.1.21). Catalysed by beta-glucosidase: Pisl_1708.
- (S)-2-Methylbutanoyl-CoA <=> 2-Methylbut-2-enoyl-CoA. (S)-2-Methylbutanoyl-CoA + Acceptor <=> 2-Methylbut-2-enoyl-CoA + Reduced acceptor (R03172, EC 1.3.8.7). Catalysed by acyl-CoA dehydrogenase: Pisl_1853.
- 5-Phosphoribosylamine <=> 5'-Phosphoribosylglycinamide. ATP + 5-Phosphoribosylamine + Glycine <=> ADP + Orthophosphate + 5'-Phosphoribosylglycinamide (R04144, EC 6.3.4.13). Catalysed by phosphoribosylamine---glycine ligase: Pisl_0106.
- 5'-Phosphoribosylglycinamide <=> 5'-Phosphoribosyl-N-formylglycinamide. 10-Formyltetrahydrofolate + 5'-Phosphoribosylglycinamide <=> Tetrahydrofolate + 5'-Phosphoribosyl-N-formylglycinamide (R04325, EC 2.1.2.2). Catalysed by phosphoribosylglycinamide formyltransferase 1: Pisl_0103.
- 5'-Phosphoribosyl-N-formylglycinamide <=> 2-(Formamido)-N1-(5'-phosphoribosyl)acetamidine. ATP + 5'-Phosphoribosyl-N-formylglycinamide + L-Glutamine + H2O <=> ADP + Orthophosphate + 2-(Formamido)-N1-(5'-phosphoribosyl)acetamidine + L-Glutamate (R04463, EC 6.3.5.3). Catalysed by phosphoribosylformylglycinamidine synthase subunit PurS: Pisl_0107; phosphoribosylformylglycinamidine synthase subunit PurQ / glutaminase: Pisl_0108; phosphoribosylformylglycinamidine synthase subunit PurL: Pisl_0101.
- 2-(Formamido)-N1-(5'-phosphoribosyl)acetamidine <=> Aminoimidazole ribotide. ATP + 2-(Formamido)-N1-(5'-phosphoribosyl)acetamidine <=> ADP + Orthophosphate + Aminoimidazole ribotide (R04208, EC 6.3.3.1). Catalysed by phosphoribosylformylglycinamidine cyclo-ligase: Pisl_0110.
- Aminoimidazole ribotide <=> 5-Carboxyamino-1-(5-phospho-D-ribosyl)imidazole. ATP + Aminoimidazole ribotide + HCO3- <=> ADP + Orthophosphate + 5-Carboxyamino-1-(5-phospho-D-ribosyl)imidazole (R07404, EC 6.3.4.18). Catalysed by 5-(carboxyamino)imidazole ribonucleotide synthase: Pisl_0099.
- 5-Carboxyamino-1-(5-phospho-D-ribosyl)imidazole <=> 1-(5-Phospho-D-ribosyl)-5-amino-4-imidazolecarboxylate (R07405, EC 5.4.99.18). Catalysed by 5-(carboxyamino)imidazole ribonucleotide mutase: Pisl_0100.
- 1-(5-Phospho-D-ribosyl)-5-amino-4-imidazolecarboxylate <=> 1-(5'-Phosphoribosyl)-5-amino-4-(N-succinocarboxamide)-imidazole. ATP + 1-(5-Phospho-D-ribosyl)-5-amino-4-imidazolecarboxylate + L-Aspartate <=> ADP + Orthophosphate + 1-(5'-Phosphoribosyl)-5-amino-4-(N-succinocarboxamide)-imidazole (R04591, EC 6.3.2.6). Catalysed by phosphoribosylaminoimidazole-succinocarboxamide synthase: Pisl_0105.
- 1-(5'-Phosphoribosyl)-5-amino-4-(N-succinocarboxamide)-imidazole <=> 1-(5'-Phosphoribosyl)-5-amino-4-imidazolecarboxamide. 1-(5'-Phosphoribosyl)-5-amino-4-(N-succinocarboxamide)-imidazole <=> Fumarate + 1-(5'-Phosphoribosyl)-5-amino-4-imidazolecarboxamide (R04559, EC 4.3.2.2). Catalysed by adenylosuccinate lyase: Pisl_1197.
- 1-(5'-Phosphoribosyl)-5-amino-4-imidazolecarboxamide <=> 1-(5'-Phosphoribosyl)-5-formamido-4-imidazolecarboxamide. Formate + ATP + 1-(5'-Phosphoribosyl)-5-amino-4-imidazolecarboxamide <=> ADP + Orthophosphate + 1-(5'-Phosphoribosyl)-5-formamido-4-imidazolecarboxamide (R06975, EC 6.3.4.23). Catalysed by 5-formaminoimidazole-4-carboxamide-1-(beta)-D-ribofuranosyl 5'-monophosphate synthetase: Pisl_0094, Pisl_0095.
- 2-Octaprenyl-6-methoxy-1,4-benzoquinone <=> 2-Octaprenyl-3-methyl-6-methoxy-1,4-benzoquinone. 2-Octaprenyl-6-methoxy-1,4-benzoquinone + S-Adenosyl-L-methionine <=> 2-Octaprenyl-3-methyl-6-methoxy-1,4-benzoquinone + S-Adenosyl-L-homocysteine (R04990). Catalysed by demethylmenaquinone methyltransferase / 2-methoxy-6-polyprenyl-1,4-benzoquinol methylase: Pisl_0634.
- UDP-glucose <=> D-Glucose 1-phosphate. UTP + D-Glucose 1-phosphate <=> Diphosphate + UDP-glucose (R00289, EC 2.7.7.9). Catalysed by UTP--glucose-1-phosphate uridylyltransferase: Pisl_1503.
- Sucrose <=> D-Fructose. Sucrose + H2O <=> D-Fructose + D-Glucose (R00801, EC 3.2.1.20). Catalysed by alpha-glucosidase: Pisl_1794.
- UDP-glucose <=> alpha,alpha'-Trehalose 6-phosphate. UDP-glucose + alpha-D-Glucose 6-phosphate <=> UDP + alpha,alpha'-Trehalose 6-phosphate (R02737, EC 2.4.1.15). Catalysed by trehalose 6-phosphate synthase/phosphatase: Pisl_1339.
- alpha,alpha'-Trehalose 6-phosphate <=> alpha,alpha-Trehalose. alpha,alpha'-Trehalose 6-phosphate + H2O <=> alpha,alpha-Trehalose + Orthophosphate (R02778, EC 3.1.3.12). Catalysed by trehalose 6-phosphate synthase/phosphatase: Pisl_1339.

[Other genes on the map]
- Pisl_0277: N-acetylglutamate kinase [K05828; EC 2.7.2.17, 2.7.2.19]
- Pisl_0276: N-acetyl-gamma-glutamyl-phosphate reductase [K05829; EC 1.2.1.103, 1.2.1.106]
- Pisl_1923: N2-acetyl-L-lysine aminotransferase apoenzyme / acetylornithine aminotransferase apoenzyme [K05830; EC 2.6.1.118, 2.6.1.124]

[Modules complete in this genome]
- Tryptophan biosynthesis, chorismate => tryptophan (M00023)
- C10-C20 isoprenoid biosynthesis, bacteria (M00364)
- C10-C20 isoprenoid biosynthesis, archaea (M00365)
- Threonine biosynthesis, aspartate => homoserine => threonine (M00018)
- Leucine biosynthesis, 2-oxoisovalerate => 2-oxoisocaproate (M00432)
- C5 isoprenoid biosynthesis, mevalonate pathway, archaea (M00849)

[Related pathways]
- Glycolysis / Gluconeogenesis; Citrate cycle (TCA cycle); Pentose phosphate pathway; Ubiquinone and other terpenoid-quinone biosynthesis; Arginine biosynthesis; Purine metabolism; Alanine, aspartate and glutamate metabolism; Glycine, serine and threonine metabolism; Monobactam biosynthesis; Cysteine and methionine metabolism; Valine, leucine and isoleucine degradation; Valine, leucine and isoleucine biosynthesis; Lysine biosynthesis; Histidine metabolism; Phenylalanine, tyrosine and tryptophan biosynthesis; Novobiocin biosynthesis; Cyanoamino acid metabolism; Starch and sucrose metabolism; Streptomycin biosynthesis; Glycerophospholipid metabolism; alpha-Linolenic acid metabolism; Glyoxylate and dicarboxylate metabolism; Butanoate metabolism; Riboflavin metabolism; Pantothenate and CoA biosynthesis; Porphyrin metabolism; Terpenoid backbone biosynthesis; Biosynthesis of various plant secondary metabolites
